One subsystem of Prokaryote_Universal (emmamglass/reconstructor), a genome-scale metabolic model of an organism or community that the file does not name: 4778 reactions (part 16 of 19).
The model file names no subsystems; reactions are grouped by the subsystem or pathway that their identifiers have in BiGG, VMH, KEGG or MetaCyc, so a group may be only a fragment of its pathway.

3617. Xenobiotic-Transporting Atpase, EC 3.6.3.44
   H2O [extracellular] + ATP [cytosol] + Gentamicin X2 [extracellular] -> ADP [cytosol] + Phosphate [cytosol] + H+ [cytosol] + Gentamicin X2 [cytosol]

3618. Xenobiotic-Transporting Atpase, EC 3.6.3.44
   H2O [extracellular] + ATP [cytosol] + JI-20A [extracellular] -> ADP [cytosol] + Phosphate [cytosol] + H+ [cytosol] + JI-20A [cytosol]

3619. Xenobiotic-Transporting Atpase, EC 3.6.3.44
   H2O [extracellular] + ATP [cytosol] + Gentamicin C1a [extracellular] -> ADP [cytosol] + Phosphate [cytosol] + H+ [cytosol] + Gentamicin C1a [cytosol]

3620. Xenobiotic-Transporting Atpase, EC 3.6.3.44
   H2O [extracellular] + ATP [cytosol] + gentamicin B [extracellular] -> ADP [cytosol] + Phosphate [cytosol] + H+ [cytosol] + gentamicin B [cytosol]

3621. Xenobiotic-Transporting Atpase, EC 3.6.3.44
   H2O [extracellular] + ATP [cytosol] + gentamicin B1 [extracellular] -> ADP [cytosol] + Phosphate [cytosol] + H+ [cytosol] + gentamicin B1 [cytosol]

3622. Xenobiotic-Transporting Atpase, EC 3.6.3.44
   H2O [extracellular] + ATP [cytosol] + Fortimicin KL1 [extracellular] -> ADP [cytosol] + Phosphate [cytosol] + H+ [cytosol] + Fortimicin KL1 [cytosol]

3623. Xenobiotic-Transporting Atpase, EC 3.6.3.44
   H2O [extracellular] + ATP [cytosol] + Premithramycin A2' [extracellular] -> ADP [cytosol] + Phosphate [cytosol] + H+ [cytosol] + Premithramycin A2' [cytosol]

3624. Xenobiotic-Transporting Atpase, EC 3.6.3.44
   H2O [extracellular] + ATP [cytosol] + Premithramycin A3 [extracellular] -> ADP [cytosol] + Phosphate [cytosol] + H+ [cytosol] + Premithramycin A3 [cytosol]

3625. Xenobiotic-Transporting Atpase, EC 3.6.3.44
   H2O [extracellular] + ATP [cytosol] + Premithramycin A3 [extracellular] -> ADP [cytosol] + Phosphate [cytosol] + H+ [cytosol] + Premithramycin A3 [cytosol]

3626. Xenobiotic-Transporting Atpase, EC 3.6.3.44
   H2O [extracellular] + ATP [cytosol] + premithramycin A4 [extracellular] -> ADP [cytosol] + Phosphate [cytosol] + H+ [cytosol] + premithramycin A4 [cytosol]

3627. Xenobiotic-Transporting Atpase, EC 3.6.3.44
   H2O [extracellular] + ATP [cytosol] + 3A-Deolivosylpremithramycin B [extracellular] -> ADP [cytosol] + Phosphate [cytosol] + H+ [cytosol] + 3A-Deolivosylpremithramycin B [cytosol]

3628. Xenobiotic-Transporting Atpase, EC 3.6.3.44
   H2O [extracellular] + ATP [cytosol] + Premithramycin B [extracellular] -> ADP [cytosol] + Phosphate [cytosol] + H+ [cytosol] + Premithramycin B [cytosol]

3629. Xenobiotic-Transporting Atpase, EC 3.6.3.44
   H2O [extracellular] + ATP [cytosol] + premithramycin B lactone [extracellular] -> ADP [cytosol] + Phosphate [cytosol] + H+ [cytosol] + premithramycin B lactone [cytosol]

3630. Xenobiotic-Transporting Atpase, EC 3.6.3.44
   H2O [extracellular] + ATP [cytosol] + 4'-keto-mithramycin [extracellular] -> ADP [cytosol] + Phosphate [cytosol] + H+ [cytosol] + 4'-keto-mithramycin [cytosol]

3631. Xenobiotic-Transporting Atpase, EC 3.6.3.44
   H2O [extracellular] + ATP [cytosol] + Toyomycin [extracellular] -> ADP [cytosol] + Phosphate [cytosol] + H+ [cytosol] + Toyomycin [cytosol]

3632. Xenobiotic-Transporting Atpase, EC 3.6.3.44
   H2O [extracellular] + ATP [cytosol] + olivomycin A [extracellular] -> ADP [cytosol] + Phosphate [cytosol] + H+ [cytosol] + olivomycin A [cytosol]

3633. Xenobiotic-Transporting Atpase, EC 3.6.3.44
   H2O [extracellular] + ATP [cytosol] + durhamycin A [extracellular] -> ADP [cytosol] + Phosphate [cytosol] + H+ [cytosol] + durhamycin A [cytosol]

3634. Xenobiotic-Transporting Atpase, EC 3.6.3.44
   H2O [extracellular] + ATP [cytosol] + mithramycin SK [extracellular] -> ADP [cytosol] + Phosphate [cytosol] + H+ [cytosol] + mithramycin SK [cytosol]

3635. Xenobiotic-Transporting Atpase, EC 3.6.3.44
   H2O [extracellular] + ATP [cytosol] + mithramycin SA [extracellular] -> ADP [cytosol] + Phosphate [cytosol] + H+ [cytosol] + mithramycin SA [cytosol]

3636. Xenobiotic-Transporting Atpase, EC 3.6.3.44
   H2O [extracellular] + ATP [cytosol] + mithramycin SDK [extracellular] -> ADP [cytosol] + Phosphate [cytosol] + H+ [cytosol] + mithramycin SDK [cytosol]

3637. Xenobiotic-Transporting Atpase, EC 3.6.3.44
   H2O [extracellular] + ATP [cytosol] + Kanamycin A [extracellular] -> ADP [cytosol] + Phosphate [cytosol] + H+ [cytosol] + Kanamycin A [cytosol]

3638. Xenobiotic-Transporting Atpase, EC 3.6.3.44
   H2O [extracellular] + ATP [cytosol] + Bekanamycin [extracellular] -> ADP [cytosol] + Phosphate [cytosol] + H+ [cytosol] + Bekanamycin [cytosol]

3639. Xenobiotic-Transporting Atpase, EC 3.6.3.44
   H2O [extracellular] + ATP [cytosol] + Kanamycin C [extracellular] -> ADP [cytosol] + Phosphate [cytosol] + H+ [cytosol] + Kanamycin C [cytosol]

3640. Xenobiotic-Transporting Atpase, EC 3.6.3.44
   H2O [extracellular] + ATP [cytosol] + (1S,2R,3R,4S,6R)-4,6-diazaniumyl-3-(alpha-D-glucopyranosyloxy)-2-hydroxycyclohexyl 3-azaniumyl-3-deoxy-alpha-D-glucopyranoside [extracellular] -> ADP [cytosol] + Phosphate [cytosol] + H+ [cytosol] + (1S,2R,3R,4S,6R)-4,6-diazaniumyl-3-(alpha-D-glucopyranosyloxy)-2-hydroxycyclohexyl 3-azaniumyl-3-deoxy-alpha-D-glucopyranoside [cytosol]

3641. Xenobiotic-Transporting Atpase, EC 3.6.3.44
   H2O [extracellular] + ATP [cytosol] + 4,5-Methylenedioxy-6-hydroxyaurone [extracellular] -> ADP [cytosol] + Phosphate [cytosol] + H+ [cytosol] + 4,5-Methylenedioxy-6-hydroxyaurone [cytosol]

3642. Xenobiotic-Transporting Atpase, EC 3.6.3.44
   H2O [extracellular] + ATP [cytosol] + (4S)-6-{[(2R,3R,4S,5R,6R)-5-(carbamoyloxy)-4-hydroxy-6-(hydroxymethyl)-2-{[(2E,3aS,7R,7aS)-7-hydroxy-4-oxooctahydro-2H-imidazo[4,5-c]pyridin-2-ylidene]ammonio}tetrahydro-2H-pyran-3-yl]amino}-6-oxohexane-1,4-diaminium [extracellular] -> ADP [cytosol] + Phosphate [cytosol] + H+ [cytosol] + (4S)-6-{[(2R,3R,4S,5R,6R)-5-(carbamoyloxy)-4-hydroxy-6-(hydroxymethyl)-2-{[(2E,3aS,7R,7aS)-7-hydroxy-4-oxooctahydro-2H-imidazo[4,5-c]pyridin-2-ylidene]ammonio}tetrahydro-2H-pyran-3-yl]amino}-6-oxohexane-1,4-diaminium [cytosol]

3643. Xenobiotic-Transporting Atpase, EC 3.6.3.44
   H2O [extracellular] + ATP [cytosol] + Penicillin K [extracellular] -> ADP [cytosol] + Phosphate [cytosol] + H+ [cytosol] + Penicillin K [cytosol]

3644. Xenobiotic-Transporting Atpase, EC 3.6.3.44
   H2O [extracellular] + ATP [cytosol] + Cephamycin C [extracellular] -> ADP [cytosol] + Phosphate [cytosol] + H+ [cytosol] + Cephamycin C [cytosol]

3645. Xenobiotic-Transporting Atpase, EC 3.6.3.44
   H2O [extracellular] + ATP [cytosol] + Methicillin [extracellular] -> ADP [cytosol] + Phosphate [cytosol] + H+ [cytosol] + Methicillin [cytosol]

3646. Xenobiotic-Transporting Atpase, EC 3.6.3.44
   H2O [extracellular] + ATP [cytosol] + Cefalexin [extracellular] -> ADP [cytosol] + Phosphate [cytosol] + H+ [cytosol] + Cefalexin [cytosol]

3647. Xenobiotic-Transporting Atpase, EC 3.6.3.44
   H2O [extracellular] + ATP [cytosol] + Cefaloridine [extracellular] -> ADP [cytosol] + Phosphate [cytosol] + H+ [cytosol] + Cefaloridine [cytosol]

3648. Xenobiotic-Transporting Atpase, EC 3.6.3.44
   H2O [extracellular] + ATP [cytosol] + Cefalotin [extracellular] -> ADP [cytosol] + Phosphate [cytosol] + H+ [cytosol] + Cefalotin [cytosol]

3649. Xenobiotic-Transporting Atpase, EC 3.6.3.44
   H2O [extracellular] + ATP [cytosol] + cephalosporin 87/312 [extracellular] -> ADP [cytosol] + Phosphate [cytosol] + H+ [cytosol] + cephalosporin 87/312 [cytosol]

3650. Xenobiotic-Transporting Atpase, EC 3.6.3.44
   H2O [extracellular] + ATP [cytosol] + Imipenem [extracellular] -> ADP [cytosol] + Phosphate [cytosol] + H+ [cytosol] + Imipenem [cytosol]

3651. Xenobiotic-Transporting Atpase, EC 3.6.3.44
   H2O [extracellular] + ATP [cytosol] + (7R)-3-((E)-2,4-Dinitrostyryl)-7-(2-thienylacetamido)-3-cephem-4-carboxylic acid [extracellular] -> ADP [cytosol] + Phosphate [cytosol] + H+ [cytosol] + (7R)-3-((E)-2,4-Dinitrostyryl)-7-(2-thienylacetamido)-3-cephem-4-carboxylic acid [cytosol]

3652. Xenobiotic-Transporting Atpase, EC 3.6.3.44
   H2O [extracellular] + ATP [cytosol] + Clavulanate [extracellular] -> ADP [cytosol] + Phosphate [cytosol] + H+ [cytosol] + Clavulanate [cytosol]

3653. Xenobiotic-Transporting Atpase, EC 3.6.3.44
   H2O [extracellular] + ATP [cytosol] + 1-Carbapen-2-em-3-carboxylic acid [extracellular] -> ADP [cytosol] + Phosphate [cytosol] + H+ [cytosol] + 1-Carbapen-2-em-3-carboxylic acid [cytosol]

3654. Xenobiotic-Transporting Atpase, EC 3.6.3.44
   H2O [extracellular] + ATP [cytosol] + phenazine-1-carboxylic acid [extracellular] -> ADP [cytosol] + Phosphate [cytosol] + H+ [cytosol] + phenazine-1-carboxylic acid [cytosol]

3655. Xenobiotic-Transporting Atpase, EC 3.6.3.44
   H2O [extracellular] + ATP [cytosol] + 2-hydroxy-5,10-diazaanthracene [extracellular] -> ADP [cytosol] + Phosphate [cytosol] + H+ [cytosol] + 2-hydroxy-5,10-diazaanthracene [cytosol]

3656. Xenobiotic-Transporting Atpase, EC 3.6.3.44
   H2O [extracellular] + ATP [cytosol] + Albaflavenone [extracellular] <-> ADP [cytosol] + Phosphate [cytosol] + H+ [cytosol] + Albaflavenone [cytosol]

3657. Xenobiotic-Transporting Atpase, EC 3.6.3.44
   H2O [extracellular] + ATP [cytosol] + Fosfomycin [extracellular] -> ADP [cytosol] + Phosphate [cytosol] + H+ [cytosol] + Fosfomycin [cytosol]

3658. fosfomycin:proton antiport
   H+ [extracellular] + Fosfomycin [extracellular] <-> H+ [cytosol] + Fosfomycin [cytosol]

3659. Xenobiotic-Transporting Atpase, EC 3.6.3.44
   H2O [extracellular] + ATP [cytosol] + piericidin A [extracellular] -> ADP [cytosol] + Phosphate [cytosol] + H+ [cytosol] + piericidin A [cytosol]

3660. Xenobiotic-Transporting Atpase, EC 3.6.3.44
   H2O [extracellular] + ATP [cytosol] + Thiolactomycin [extracellular] -> ADP [cytosol] + Phosphate [cytosol] + H+ [cytosol] + Thiolactomycin [cytosol]

3661. Xenobiotic-Transporting Atpase, EC 3.6.3.44
   H2O [extracellular] + ATP [cytosol] + myxothiazol [extracellular] -> ADP [cytosol] + Phosphate [cytosol] + H+ [cytosol] + myxothiazol [cytosol]

3662. Xenobiotic-Transporting Atpase, EC 3.6.3.44
   H2O [extracellular] + ATP [cytosol] + polymyxin B1 [extracellular] -> ADP [cytosol] + Phosphate [cytosol] + H+ [cytosol] + polymyxin B1 [cytosol]

3663. Xenobiotic-Transporting Atpase, EC 3.6.3.44
   H2O [extracellular] + ATP [cytosol] + Borrelidin [extracellular] <-> ADP [cytosol] + Phosphate [cytosol] + H+ [cytosol] + Borrelidin [cytosol]

3664. Xenobiotic-Transporting Atpase, EC 3.6.3.44
   H2O [extracellular] + ATP [cytosol] + Tetracycline [extracellular] -> ADP [cytosol] + Phosphate [cytosol] + H+ [cytosol] + Tetracycline [cytosol]

3665. Xenobiotic-Transporting Atpase, EC 3.6.3.44
   H2O [extracellular] + ATP [cytosol] + amiclenomycin [extracellular] -> ADP [cytosol] + Phosphate [cytosol] + H+ [cytosol] + amiclenomycin [cytosol]

3666. Xenobiotic-Transporting Atpase, EC 3.6.3.44
   H2O [extracellular] + ATP [cytosol] + penem CGP31608 [extracellular] -> ADP [cytosol] + Phosphate [cytosol] + H+ [cytosol] + penem CGP31608 [cytosol]

3667. Xenobiotic-Transporting Atpase, EC 3.6.3.44
   H2O [extracellular] + ATP [cytosol] + Cefradine [extracellular] -> ADP [cytosol] + Phosphate [cytosol] + H+ [cytosol] + Cefradine [cytosol]

3668. Xenobiotic-Transporting Atpase, EC 3.6.3.44
   H2O [extracellular] + ATP [cytosol] + fosmidomycin [extracellular] -> ADP [cytosol] + Phosphate [cytosol] + H+ [cytosol] + fosmidomycin [cytosol]

3669. Transport of fosmidomycin
   H+ [extracellular] + fosmidomycin [extracellular] <-> H+ [cytosol] + fosmidomycin [cytosol]

3670. Xenobiotic-Transporting Atpase, EC 3.6.3.44
   H2O [extracellular] + ATP [cytosol] + (1R,5S)-(-)-5-(1-indol-3-ylethyl)-2-(methylamino)-2-oxazolin-4-one [extracellular] -> ADP [cytosol] + Phosphate [cytosol] + H+ [cytosol] + (1R,5S)-(-)-5-(1-indol-3-ylethyl)-2-(methylamino)-2-oxazolin-4-one [cytosol]

3671. Xenobiotic-Transporting Atpase, EC 3.6.3.44
   H2O [extracellular] + ATP [cytosol] + Dihydrokalafungin [extracellular] -> ADP [cytosol] + Phosphate [cytosol] + H+ [cytosol] + Dihydrokalafungin [cytosol]

3672. Xenobiotic-Transporting Atpase, EC 3.6.3.44
   H2O [extracellular] + ATP [cytosol] + actinorhodin intermediate [extracellular] -> ADP [cytosol] + Phosphate [cytosol] + H+ [cytosol] + actinorhodin intermediate [cytosol]

3673. Xenobiotic-Transporting Atpase, EC 3.6.3.44
   H2O [extracellular] + ATP [cytosol] + Actinorhodin [extracellular] -> ADP [cytosol] + Phosphate [cytosol] + H+ [cytosol] + Actinorhodin [cytosol]

3674. Xenobiotic-Transporting Atpase, EC 3.6.3.44
   H2O [extracellular] + ATP [cytosol] + DAOC [extracellular] -> ADP [cytosol] + Phosphate [cytosol] + H+ [cytosol] + DAOC [cytosol]

3675. Xenobiotic-Transporting Atpase, EC 3.6.3.44
   H2O [extracellular] + ATP [cytosol] + (R)-1-(threo-4-Hydroxy-L-3,6-diaminohexanoic acid)-6-[L-2-(2-amino-1,4,5,6-tetrahydro-4-pyrimidinyl)glycine]viomycin [extracellular] <-> ADP [cytosol] + Phosphate [cytosol] + H+ [cytosol] + (R)-1-(threo-4-Hydroxy-L-3,6-diaminohexanoic acid)-6-[L-2-(2-amino-1,4,5,6-tetrahydro-4-pyrimidinyl)glycine]viomycin [cytosol]

3676. Xenobiotic-Transporting Atpase, EC 3.6.3.44
   H2O [extracellular] + ATP [cytosol] + Hygromycin B [extracellular] -> ADP [cytosol] + Phosphate [cytosol] + H+ [cytosol] + Hygromycin B [cytosol]

3677. Xenobiotic-Transporting Atpase, EC 3.6.3.44
   H2O [extracellular] + ATP [cytosol] + Flavomycin [extracellular] -> ADP [cytosol] + Phosphate [cytosol] + H+ [cytosol] + Flavomycin [cytosol]

3678. Xenobiotic-Transporting Atpase, EC 3.6.3.44
   H2O [extracellular] + ATP [cytosol] + Romicil [extracellular] -> ADP [cytosol] + Phosphate [cytosol] + H+ [cytosol] + Romicil [cytosol]

3679. Xenobiotic-Transporting Atpase, EC 3.6.3.44
   H2O [extracellular] + ATP [cytosol] + Rifamycin B [extracellular] -> ADP [cytosol] + Phosphate [cytosol] + H+ [cytosol] + Rifamycin B [cytosol]

3680. Xenobiotic-Transporting Atpase, EC 3.6.3.44
   H2O [extracellular] + ATP [cytosol] + Streptomycin [extracellular] -> ADP [cytosol] + Phosphate [cytosol] + H+ [cytosol] + Streptomycin [cytosol]

3681. Xenobiotic-Transporting Atpase, EC 3.6.3.44
   H2O [extracellular] + ATP [cytosol] + 1-(L-threo-3,6-diamino-4-hydroxyhexanoic acid)viomycin [extracellular] -> ADP [cytosol] + Phosphate [cytosol] + H+ [cytosol] + 1-(L-threo-3,6-diamino-4-hydroxyhexanoic acid)viomycin [cytosol]

3682. Xenobiotic-Transporting Atpase, EC 3.6.3.44
   H2O [extracellular] + ATP [cytosol] + (R)-6-[L-2-(2-amino-1,4,5,6-tetrahydro-4-pyrimidinyl)glycine]viomycin [extracellular] -> ADP [cytosol] + Phosphate [cytosol] + H+ [cytosol] + (R)-6-[L-2-(2-amino-1,4,5,6-tetrahydro-4-pyrimidinyl)glycine]viomycin [cytosol]

3683. Xenobiotic-Transporting Atpase, EC 3.6.3.44
   H2O [extracellular] + ATP [cytosol] + Tylosin [extracellular] -> ADP [cytosol] + Phosphate [cytosol] + H+ [cytosol] + Tylosin [cytosol]

3684. Xenobiotic-Transporting Atpase, EC 3.6.3.44
   H2O [extracellular] + ATP [cytosol] + Valimon [extracellular] -> ADP [cytosol] + Phosphate [cytosol] + H+ [cytosol] + Valimon [cytosol]

3685. Xenobiotic-Transporting Atpase, EC 3.6.3.44
   H2O [extracellular] + ATP [cytosol] + O-Phosphoviomycin [extracellular] <-> ADP [cytosol] + Phosphate [cytosol] + H+ [cytosol] + O-Phosphoviomycin [cytosol]

3686. Xenobiotic-Transporting Atpase, EC 3.6.3.44
   H2O [extracellular] + ATP [cytosol] + Viomycin [extracellular] -> ADP [cytosol] + Phosphate [cytosol] + H+ [cytosol] + Viomycin [cytosol]

3687. ATP phosphohydrolase (fatty-acyl-CoA-transporting), EC 3.6.3.47
   H2O [extracellular] + ATP [cytosol] + Fatty-Acyl-Coa [extracellular] <-> ADP [cytosol] + Phosphate [cytosol] + H+ [cytosol] + Fatty-Acyl-Coa [cytosol]

3688. ATP phosphohydrolase (fatty-acyl-CoA-transporting), EC 3.6.3.47
   H2O [extracellular] + ATP [cytosol] + Fatty-Acyl-Coa [extracellular] <-> ADP [cytosol] + Phosphate [cytosol] + H+ [cytosol] + Fatty-Acyl-Coa [cytosol]

3689. ATP phosphohydrolase (fatty-acyl-CoA-transporting), EC 3.6.3.47
   H2O [extracellular] + ATP [cytosol] + Behenoyl-CoA [extracellular] -> ADP [cytosol] + Phosphate [cytosol] + H+ [cytosol] + Behenoyl-CoA [cytosol]

3690. ATP phosphohydrolase (fatty-acyl-CoA-transporting), EC 3.6.3.47
   H2O [extracellular] + ATP [cytosol] + Lignoceroyl-CoA [extracellular] -> ADP [cytosol] + Phosphate [cytosol] + H+ [cytosol] + Lignoceroyl-CoA [cytosol]

3691. ATP phosphohydrolase (fatty-acyl-CoA-transporting), EC 3.6.3.47
   H2O [extracellular] + ATP [cytosol] + Icosanoyl-CoA [extracellular] -> ADP [cytosol] + Phosphate [cytosol] + H+ [cytosol] + Icosanoyl-CoA [cytosol]

3692. ATP phosphohydrolase (fatty-acyl-CoA-transporting), EC 3.6.3.47
   H2O [extracellular] + ATP [cytosol] + 26:0 CoA(4-) [extracellular] -> ADP [cytosol] + Phosphate [cytosol] + H+ [cytosol] + 26:0 CoA(4-) [cytosol]

3693. Atp Phosphohydrolase (Fatty-Acyl-Coa-Transporting), EC 3.6.3.47
   H2O [extracellular] + ATP [cytosol] + Palmitoyl-CoA [extracellular] -> ADP [cytosol] + Phosphate [cytosol] + H+ [cytosol] + Palmitoyl-CoA [cytosol]

3694. Atp Phosphohydrolase (Fatty-Acyl-Coa-Transporting), EC 3.6.3.47
   H2O [extracellular] + ATP [cytosol] + strcoa [extracellular] -> ADP [cytosol] + Phosphate [cytosol] + H+ [cytosol] + strcoa [cytosol]

3695. Atp Phosphohydrolase (Fatty-Acyl-Coa-Transporting), EC 3.6.3.47
   H2O [extracellular] + ATP [cytosol] + Myristoyl-CoA [extracellular] -> ADP [cytosol] + Phosphate [cytosol] + H+ [cytosol] + Myristoyl-CoA [cytosol]

3696. ACH3-RXN.cv
   Acetylcholine [extracellular] <-> Acetylcholine [cytosol]

3697. Cytochrome Bd Oxidase, EC 1.10.3.12
   O2 [extracellular] + 4 H+ [extracellular] + 2 MQH2 [extracellular] <-> 2 H2O [cytosol] + 4 H+ [cytosol] + 2 Menaquinones [cytosol]

3698. rxn45859_c, EC 7.1.1.e
   O2 [extracellular] + 8 H+ [extracellular] + 2 MQH2 [extracellular] <-> 2 H2O [cytosol] + 8 H+ [cytosol] + 2 Menaquinones [cytosol]

3699. EX_h_e
   H+ [extracellular] <-> H+ [cytosol]

3700. RXN-13035.ce, EC 3.6.3.18, 7.5.2.2
   H2O [extracellular] + ATP [cytosol] + (alginate)n [extracellular] <-> ADP [cytosol] + Phosphate [cytosol] + H+ [cytosol] + (alginate)n [cytosol]

3701. RXN-9473.ce
   Fe(II)-NA [extracellular] <-> Fe(II)-NA [cytosol]

3702. RXN0-17.cp
   Phosphoenolpyruvate [cytosol] + N-Acetylmuramate [extracellular] -> Pyruvate [cytosol] + 2-acetamido-3-O-[(1R)-1-carboxylatoethyl]-2-deoxy-6-O-phosphonato-beta-D-glucopyranose [cytosol]

3703. menaquinone hydrogenase (acceptor), EC 1.12.99.6
   2 H+ [extracellular] + H2 [extracellular] + Menaquinones [extracellular] <-> 2 H+ [cytosol] + MQH2 [cytosol]

3704. RXN0-5267.cp
   4 H+ [extracellular] <-> 4 H+ [cytosol]

3705. TRANS-RXN-156.cp
   Phosphoenolpyruvate [cytosol] + D-Mannitol [extracellular] -> Pyruvate [cytosol] + 1-O-phosphonato-D-mannitol [cytosol]

3706. transport of glucose by PTS
   Phosphoenolpyruvate [cytosol] + beta-D-Glucose [extracellular] -> Pyruvate [cytosol] + beta-D-Glucose 6-phosphate [cytosol]

3707. TRANS-RXN-33.cp
   Phosphate [extracellular] + beta-D-Glucose 6-phosphate [extracellular] <-> Phosphate [cytosol] + beta-D-Glucose 6-phosphate [cytosol]

3708. TRANS-RXNAVI-12503.ce
   beta-D-Glucose 6-phosphate [extracellular] <-> beta-D-Glucose 6-phosphate [cytosol]

3709. TRANS-RXNAVI-12503.ce
   beta-D-Glucose 6-phosphate [extracellular] <-> beta-D-Glucose 6-phosphate [cytosol]

3710. TRANS-RXN-33.cp
   Phosphate [extracellular] + beta-D-Glucose 6-phosphate [extracellular] <-> Phosphate [cytosol] + beta-D-Glucose 6-phosphate [cytosol]

3711. Potassium uptake, EC 1.A.1.-.-
   K+ [extracellular] <-> K+ [cytosol]

3712. TRANS-RXN-200.ce
   H+ [extracellular] + Zeatin [extracellular] <-> H+ [cytosol] + Zeatin [cytosol]

3713. -
   Zeatin [extracellular] <-> Zeatin [cytosol]

3714. -
   Zeatin [extracellular] <-> Zeatin [cytosol]

3715. -
   Zeatin [extracellular] <-> Zeatin [cytosol]

3716. TRANS-RXN-201.ce
   H+ [extracellular] + cis-Zeatin [extracellular] <-> H+ [cytosol] + cis-Zeatin [cytosol]

3717. TRANS-RXN-202.ce
   H+ [extracellular] + Caffeine [extracellular] <-> H+ [cytosol] + Caffeine [cytosol]

3718. TRANS-RXN-204.ce
   H+ [extracellular] + trans-Zeatin riboside [extracellular] <-> H+ [cytosol] + trans-Zeatin riboside [cytosol]

3719. -
   trans-Zeatin riboside [extracellular] <-> trans-Zeatin riboside [cytosol]

3720. -
   trans-Zeatin riboside [extracellular] <-> trans-Zeatin riboside [cytosol]

3721. TRANS-RXN-205.ce
   H+ [extracellular] + cis-Zeatin riboside [extracellular] <-> H+ [cytosol] + cis-Zeatin riboside [cytosol]

3722. Nadh:Ubiquinone Oxidoreductase (Na+-Translocating), EC 1.6.5.8, 7.2.1.1
   NADH [cytosol] + H+ [extracellular] + Na+ [extracellular] + UQ [extracellular] <-> NAD [cytosol] + Na+ [cytosol] + UQH2 [cytosol]

3723. TRANS-RXN-218.cd
   2 H+ [extracellular] <-> 2 H+ [cytosol]

3724. Trans-Rxn0-235.Cp
   Na+ [extracellular] + 2,3-Dioxo-L-gulonate [extracellular] <-> Na+ [cytosol] + 2,3-Dioxo-L-gulonate [cytosol]

3725. Mg2+-Atpase, EC 3.6.3.1
   H2O [extracellular] + ATP [cytosol] + 1-(9Z-hexadecenoyl)-glycero-3-phosphate [extracellular] <-> ADP [cytosol] + Phosphate [cytosol] + H+ [cytosol] + 1-(9Z-hexadecenoyl)-glycero-3-phosphate [cytosol]

3726. Mg2+-Atpase, EC 3.6.3.1
   H2O [extracellular] + ATP [cytosol] + 1-18:1(9Z)-2-18:1(9Z)-phosphatidylglycerophosphate [extracellular] <-> ADP [cytosol] + Phosphate [cytosol] + H+ [cytosol] + 1-18:1(9Z)-2-18:1(9Z)-phosphatidylglycerophosphate [cytosol]

3727. ATP phosphohydrolase (fatty-acyl-CoA-transporting), EC 3.6.3.47
   H2O [extracellular] + ATP [cytosol] + Butyryl-CoA [extracellular] -> ADP [cytosol] + Phosphate [cytosol] + H+ [cytosol] + Butyryl-CoA [cytosol]

3728. Intracellular_Butanoyl_CoA_transport
   Butyryl-CoA [extracellular] <-> Butyryl-CoA [cytosol]

3729. Intracellular_Butanoyl_CoA_transport
   Butyryl-CoA [extracellular] <-> Butyryl-CoA [cytosol]

3730. ATP phosphohydrolase (fatty-acyl-CoA-transporting), EC 3.6.3.47
   H2O [extracellular] + ATP [cytosol] + Decanoyl-CoA [extracellular] -> ADP [cytosol] + Phosphate [cytosol] + H+ [cytosol] + Decanoyl-CoA [cytosol]

3731. ATP phosphohydrolase (fatty-acyl-CoA-transporting), EC 3.6.3.47
   H2O [extracellular] + ATP [cytosol] + Octanoyl-CoA [extracellular] -> ADP [cytosol] + Phosphate [cytosol] + H+ [cytosol] + Octanoyl-CoA [cytosol]

3732. ATP phosphohydrolase (fatty-acyl-CoA-transporting), EC 3.6.3.47
   H2O [extracellular] + ATP [cytosol] + 26:0 CoA(4-) [extracellular] -> ADP [cytosol] + Phosphate [cytosol] + H+ [cytosol] + 26:0 CoA(4-) [cytosol]

3733. ATP phosphohydrolase (fatty-acyl-CoA-transporting), EC 3.6.3.47
   H2O [extracellular] + ATP [cytosol] + 2-carboxy-cerotoyl-CoA [extracellular] -> ADP [cytosol] + Phosphate [cytosol] + H+ [cytosol] + 2-carboxy-cerotoyl-CoA [cytosol]

3734. ATP phosphohydrolase (fatty-acyl-CoA-transporting), EC 3.6.3.47
   H2O [extracellular] + ATP [cytosol] + Lauroyl-CoA [extracellular] -> ADP [cytosol] + Phosphate [cytosol] + H+ [cytosol] + Lauroyl-CoA [cytosol]

3735. ATP phosphohydrolase (fatty-acyl-CoA-transporting), EC 3.6.3.47
   H2O [extracellular] + ATP [cytosol] + Palmitoyl-CoA [extracellular] -> ADP [cytosol] + Phosphate [cytosol] + H+ [cytosol] + Palmitoyl-CoA [cytosol]

3736. ATP phosphohydrolase (fatty-acyl-CoA-transporting), EC 3.6.3.47
   H2O [extracellular] + ATP [cytosol] + strcoa [extracellular] -> ADP [cytosol] + Phosphate [cytosol] + H+ [cytosol] + strcoa [cytosol]

3737. ATP phosphohydrolase (fatty-acyl-CoA-transporting), EC 3.6.3.47
   H2O [extracellular] + ATP [cytosol] + Myristoyl-CoA [extracellular] -> ADP [cytosol] + Phosphate [cytosol] + H+ [cytosol] + Myristoyl-CoA [cytosol]

3738. Fatty-Acyl-Coa-Transporting Atpase, EC 3.6.3.47
   H2O [extracellular] + ATP [cytosol] + Decanoyl-CoA [extracellular] -> ADP [cytosol] + Phosphate [cytosol] + H+ [cytosol] + Decanoyl-CoA [cytosol]

3739. Fatty-Acyl-Coa-Transporting Atpase, EC 3.6.3.47
   H2O [extracellular] + ATP [cytosol] + Octanoyl-CoA [extracellular] -> ADP [cytosol] + Phosphate [cytosol] + H+ [cytosol] + Octanoyl-CoA [cytosol]

3740. Fatty-Acyl-Coa-Transporting Atpase, EC 3.6.3.47
   H2O [extracellular] + ATP [cytosol] + Lauroyl-CoA [extracellular] -> ADP [cytosol] + Phosphate [cytosol] + H+ [cytosol] + Lauroyl-CoA [cytosol]

3741. Fatty-Acyl-Coa-Transporting Atpase, EC 3.6.3.47
   H2O [extracellular] + ATP [cytosol] + Palmitoyl-CoA [extracellular] -> ADP [cytosol] + Phosphate [cytosol] + H+ [cytosol] + Palmitoyl-CoA [cytosol]

3742. Fatty-Acyl-Coa-Transporting Atpase, EC 3.6.3.47
   H2O [extracellular] + ATP [cytosol] + strcoa [extracellular] -> ADP [cytosol] + Phosphate [cytosol] + H+ [cytosol] + strcoa [cytosol]

3743. Fatty-Acyl-Coa-Transporting Atpase, EC 3.6.3.47
   H2O [extracellular] + ATP [cytosol] + Myristoyl-CoA [extracellular] -> ADP [cytosol] + Phosphate [cytosol] + H+ [cytosol] + Myristoyl-CoA [cytosol]

3744. ABC-10-RXN.cp, EC 3.6.3.34, 7.2.2.q
   H2O [extracellular] + ATP [cytosol] + Fe(III)-enterobactin [extracellular] -> ADP [cytosol] + Phosphate [cytosol] + H+ [cytosol] + Fe(III)-enterobactin [cytosol]

3745. RXN0-2181.ce
   Fe(III)-enterobactin [extracellular] <-> Fe(III)-enterobactin [cytosol]

3746. ABC-16-RXN.cp, EC 3.6.3.18, 3.6.3.19, 3.A.1.1.-
   H2O [extracellular] + ATP [cytosol] + Maltose [extracellular] -> ADP [cytosol] + Phosphate [cytosol] + H+ [cytosol] + Maltose [cytosol]

3747. ABC-18-RXN.cp, EC 3.6.3.17
   H2O [extracellular] + ATP [cytosol] + beta D-Galactose [extracellular] -> ADP [cytosol] + Phosphate [cytosol] + H+ [cytosol] + beta D-Galactose [cytosol]

3748. ABC-2-RXN.cp, EC 3.6.3.17
   H2O [extracellular] + ATP [cytosol] + ALPHA-L-ARABINOSE [extracellular] -> ADP [cytosol] + Phosphate [cytosol] + H+ [cytosol] + ALPHA-L-ARABINOSE [cytosol]

3749. ABC-28-RXN.cp, EC 3.6.3.17
   H2O [extracellular] + ATP [cytosol] + Ribose [extracellular] -> ADP [cytosol] + Phosphate [cytosol] + H+ [cytosol] + Ribose [cytosol]

3750. ABC-33-RXN.cp, EC 3.6.3.17
   H2O [extracellular] + ATP [cytosol] + alpha-D-Xylose [extracellular] -> ADP [cytosol] + Phosphate [cytosol] + H+ [cytosol] + alpha-D-Xylose [cytosol]

3751. ABC-37-RXN.cp, EC 3.6.3.21
   H2O [extracellular] + ATP [cytosol] + Ornithine [extracellular] -> ADP [cytosol] + Phosphate [cytosol] + Ornithine [cytosol] + H+ [cytosol]

3752. ABC-8-RXN.cp, EC 7.4.2.l
   H2O [extracellular] + ATP [cytosol] + DIPEPTIDES [extracellular] <-> ADP [cytosol] + Phosphate [cytosol] + H+ [cytosol] + DIPEPTIDES [cytosol]

3753. Transport of a dipeptide
   H+ [extracellular] + DIPEPTIDES [extracellular] <-> H+ [cytosol] + DIPEPTIDES [cytosol]

3754. ATP phosphohydrolase (oligopeptide-importing), EC 3.6.3.23
   H2O [extracellular] + ATP [cytosol] + L-alanine-L-glutamate [extracellular] -> ADP [cytosol] + Phosphate [cytosol] + H+ [cytosol] + L-alanine-L-glutamate [cytosol]

3755. Vectoral H+ Export
   4 H+ [extracellular] <-> 4 H+ [cytosol]

3756. Rxn0-1683.Ce.Maizeexp.1-Kestotriose_1-Kestotriose
   1F-beta-D-Fructosylsucrose [extracellular] <-> 1F-beta-D-Fructosylsucrose [cytosol]

3757. Trans-Rxnavi-26524.Ce.Brachyexp.1-Kestotriose_1-Kestotriose
   H+ [extracellular] + 1F-beta-D-Fructosylsucrose [extracellular] <-> H+ [cytosol] + 1F-beta-D-Fructosylsucrose [cytosol]

3758. Trans-Rxnavi-27596.Ce.Brachyexp.1-Kestotriose_1-Kestotriose
   H+ [extracellular] + 1F-beta-D-Fructosylsucrose [extracellular] <-> H+ [cytosol] + 1F-beta-D-Fructosylsucrose [cytosol]

3759. Rxn0-1683.Ce.Maizeexp.6-Kestose_6-Kestose
   Levan n [extracellular] <-> Levan n [cytosol]

3760. Trans-Rxnavi-26524.Ce.Brachyexp.6-Kestose_6-Kestose
   H+ [extracellular] + Levan n [extracellular] <-> H+ [cytosol] + Levan n [cytosol]

3761. Trans-Rxnavi-27596.Ce.Brachyexp.6-Kestose_6-Kestose
   H+ [extracellular] + Levan n [extracellular] <-> H+ [cytosol] + Levan n [cytosol]

3762. Rxn0-1683.Ce.Maizeexp.6G-Kestotetraose_6G-Kestotetraose
   6G-kestotriose [extracellular] <-> 6G-kestotriose [cytosol]

3763. Trans-Rxnavi-26524.Ce.Brachyexp.6G-Kestotetraose_6G-Kestotetraose
   H+ [extracellular] + 6G-kestotriose [extracellular] <-> H+ [cytosol] + 6G-kestotriose [cytosol]

3764. Trans-Rxnavi-27596.Ce.Brachyexp.6G-Kestotetraose_6G-Kestotetraose
   H+ [extracellular] + 6G-kestotriose [extracellular] <-> H+ [cytosol] + 6G-kestotriose [cytosol]

3765. Rxn0-1683.Ce.Maizeexp.Bifurcose_Bifurcose
   (Fruf)3 (Glc)1 [extracellular] <-> (Fruf)3 (Glc)1 [cytosol]

3766. Trans-Rxnavi-26524.Ce.Brachyexp.Bifurcose_Bifurcose
   H+ [extracellular] + (Fruf)3 (Glc)1 [extracellular] <-> H+ [cytosol] + (Fruf)3 (Glc)1 [cytosol]

3767. Trans-Rxnavi-27596.Ce.Brachyexp.Bifurcose_Bifurcose
   H+ [extracellular] + (Fruf)3 (Glc)1 [extracellular] <-> H+ [cytosol] + (Fruf)3 (Glc)1 [cytosol]

3768. Rxn0-1683.Ce.Maizeexp.Cpd-13038_Cpd-13038
   (+)-Xylose [extracellular] <-> (+)-Xylose [cytosol]

3769. Trans-Rxnbwi-115506.Cd.Maizeexp.Cpd-13038_Cpd-13038
   (+)-Xylose [extracellular] <-> (+)-Xylose [cytosol]

3770. Rxn0-1683.Ce.Maizeexp.Cpd-2281_Cpd-2281
   6G,6-kestotetraose [extracellular] <-> 6G,6-kestotetraose [cytosol]

3771. Trans-Rxnavi-26524.Ce.Brachyexp.Cpd-2281_Cpd-2281
   H+ [extracellular] + 6G,6-kestotetraose [extracellular] <-> H+ [cytosol] + 6G,6-kestotetraose [cytosol]

3772. Trans-Rxnavi-27596.Ce.Brachyexp.Cpd-2281_Cpd-2281
   H+ [extracellular] + 6G,6-kestotetraose [extracellular] <-> H+ [cytosol] + 6G,6-kestotetraose [cytosol]

3773. Rxn0-1683.Ce.Maizeexp.Cpd-369_Cpd-369
   L-Iditol [extracellular] <-> L-Iditol [cytosol]

3774. Trans-Rxnavi-26524.Ce.Brachyexp.Cpd-369_Cpd-369
   H+ [extracellular] + L-Iditol [extracellular] <-> H+ [cytosol] + L-Iditol [cytosol]

3775. Trans-Rxnbwi-115506.Cd.Maizeexp.Cpd-369_Cpd-369
   L-Iditol [extracellular] <-> L-Iditol [cytosol]

3776. RXN0-1802.ce
   Long-Chain-Fatty-Acids [extracellular] <-> Long-Chain-Fatty-Acids [cytosol]

3777. Trans-Rxn0-443.Cp
   Long-Chain-Fatty-Acids [extracellular] <-> Long-Chain-Fatty-Acids [cytosol]

3778. D-cycloserine:proton symport
   H+ [extracellular] + Cycloserine [extracellular] <-> H+ [cytosol] + Cycloserine [cytosol]

3779. RXN0-5267.cp
   4 H+ [extracellular] <-> 4 H+ [cytosol]

3780. TRANS-RXN-108.cp
   H+ [extracellular] + Nucleosides [extracellular] <-> H+ [cytosol] + Nucleosides [cytosol]

3781. TRANS-RXN0-468.ce
   Nucleosides [extracellular] <-> Nucleosides [cytosol]

3782. TRANS-RXN-153.cp
   Phosphoenolpyruvate [cytosol] + Ursin [extracellular] -> Pyruvate [cytosol] + Arbutin-6P [cytosol]

3783. TRANS-RXN-153A.cp
   Phosphoenolpyruvate [cytosol] + Salicin [extracellular] -> Pyruvate [cytosol] + Salicin-6P [cytosol]

3784. D-fructose transport via PEP:Pyr PTS
   Phosphoenolpyruvate [cytosol] + keto-D-fructose [extracellular] -> Pyruvate [cytosol] + D-fructose-1-phosphate [cytosol]

3785. TRANS-RXN-158A.cp
   Phosphoenolpyruvate [cytosol] + keto-D-fructose [extracellular] -> Pyruvate [cytosol] + 6-O-phosphonato-beta-D-fructofuranose [cytosol]

3786. Transport Of Fructose-6-Phosphate
   Phosphate [extracellular] + 6-O-phosphonato-beta-D-fructofuranose [extracellular] <-> Phosphate [cytosol] + 6-O-phosphonato-beta-D-fructofuranose [cytosol]

3787. JM_Cre_560
   Phosphate [extracellular] + 6-O-phosphonato-beta-D-fructofuranose [extracellular] <-> Phosphate [cytosol] + 6-O-phosphonato-beta-D-fructofuranose [cytosol]

3788. beta-fructose 6-phosphate transport
   6-O-phosphonato-beta-D-fructofuranose [extracellular] <-> 6-O-phosphonato-beta-D-fructofuranose [cytosol]

3789. TRANS-RXN-165.cp
   Phosphoenolpyruvate [cytosol] + MANNOSE [extracellular] -> Pyruvate [cytosol] + D-mannose-6-phosphate [cytosol]

3790. D-sorbitol transport via PEP:Pyr PTS
   Phosphoenolpyruvate [cytosol] + Sorbitol [extracellular] -> Pyruvate [cytosol] + D-mannitol-1-phosphate [cytosol]

3791. TRANS-RXN-218.cd
   2 H+ [extracellular] <-> 2 H+ [cytosol]

3792. TRANS-RXN-242A.cp
   H+ [extracellular] + 2-Aminobutan-4-olide [extracellular] <-> H+ [cytosol] + 2-Aminobutan-4-olide [cytosol]

3793. Transport Of D-Glucuronate
   H+ [extracellular] + D-glucuronic acid [extracellular] <-> H+ [cytosol] + D-glucuronic acid [cytosol]

3794. Transport of D-fructuronate
   H+ [extracellular] + (2S,3S,4S)-2,3,4,6-tetrahydroxy-5-oxohexanoate [extracellular] <-> H+ [cytosol] + (2S,3S,4S)-2,3,4,6-tetrahydroxy-5-oxohexanoate [cytosol]

3795. TRANS-RXN-98.cp
   H+ [extracellular] + Glucuronides [extracellular] <-> H+ [cytosol] + Glucuronides [cytosol]

3796. TRANS-RXN0-204.cp
   Glucarate [extracellular] <-> Glucarate [cytosol]

3797. TRANS-RXN0-204.cp
   Glucarate [extracellular] <-> Glucarate [cytosol]

3798. TRANS-RXN0-210.cp
   H2O [extracellular] + ATP [cytosol] + N-Acetyl-beta-D-glucosamine [extracellular] -> ADP [cytosol] + Phosphate [cytosol] + H+ [cytosol] + N-Acetyl-beta-D-glucosamine [cytosol]

3799. TRANS-RXN0-213.cp
   PM [extracellular] <-> PM [cytosol]

3800. TRANS-RXN0-258.cp
   H+ [extracellular] + N-acetyl-beta-D-glucosamine(anhydrous)-N-acetylmuramate [extracellular] <-> H+ [cytosol] + N-acetyl-beta-D-glucosamine(anhydrous)-N-acetylmuramate [cytosol]

3801. TRANS-RXN0-264.cp
   H+ [extracellular] + 2,4,6-trihydroxy-1,3,5,2,4,6-trioxatriarsinane [extracellular] <-> H+ [cytosol] + 2,4,6-trihydroxy-1,3,5,2,4,6-trioxatriarsinane [cytosol]

3802. TRANS-RXN0-265.cp
   Aromatic-Amino-Acids [extracellular] <-> Aromatic-Amino-Acids [cytosol]

3803. TRANS-RXN0-267.cp
   H+ [extracellular] + L-amino acid tripeptide zwitterion [extracellular] <-> H+ [cytosol] + L-amino acid tripeptide zwitterion [cytosol]

3804. Trans-Rxn0-268.Cp, EC 3.6.3.23
   H2O [extracellular] + ATP [cytosol] + L-Ala-D-Glu-meso-A2pm [extracellular] -> ADP [cytosol] + Phosphate [cytosol] + H+ [cytosol] + L-Ala-D-Glu-meso-A2pm [cytosol]

3805. TRANS-RXN0-275.ce
   a partially deacetylated poly-beta-1,6-N-acetyl-D-glucosamine [extracellular] <-> a partially deacetylated poly-beta-1,6-N-acetyl-D-glucosamine [cytosol]

3806. TRANS-RXN0-276.cp
   Undecaprenyl phosphate alpha-L-Ara4N [extracellular] <-> Undecaprenyl phosphate alpha-L-Ara4N [cytosol]

3807. TRANS-RXN0-278.cp
   (R)-Lipoic acid [extracellular] <-> (R)-Lipoic acid [cytosol]

3808. Trans-Rxn0-280.Ce
   COPPER (I) ION [extracellular] <-> COPPER (I) ION [cytosol]

3809. Cu+ export
   COPPER (I) ION [extracellular] <-> COPPER (I) ION [cytosol]

3810. rxn40890_c, EC 7.2.2.f
   H2O [extracellular] + ATP [cytosol] + COPPER (I) ION [extracellular] <-> ADP [cytosol] + Phosphate [cytosol] + H+ [cytosol] + COPPER (I) ION [cytosol]

3811. TRANS-RXN0-444.cp
   (S)-(+)-allantoin [extracellular] <-> (S)-(+)-allantoin [cytosol]

3812. TRANS-RXN0-446.cp
   Phosphoenolpyruvate [cytosol] + N-acetyl-beta-D-mannosamine [extracellular] -> Pyruvate [cytosol] + N-Acetylmannosamine 6-phosphate [cytosol]

3813. TRANS-RXN0-448.cp
   1-Deoxy-D-xylulose [extracellular] <-> 1-Deoxy-D-xylulose [cytosol]

3814. TRANS-RXN0-449.ce
   2,3-Dihydroxy-N-benzoyl-L-serine [extracellular] <-> 2,3-Dihydroxy-N-benzoyl-L-serine [cytosol]

3815. Transport of p-aminobenzoyl glutamate
   H+ [extracellular] + 4-aminobenzoyl-glutamate [extracellular] <-> H+ [cytosol] + 4-aminobenzoyl-glutamate [cytosol]

3816. Trans-Rxn0-458.Cp
   NH3 [extracellular] <-> NH3 [cytosol]

3817. TRANS-RXN0-462.cp
   Toxopyrimidine [extracellular] <-> Toxopyrimidine [cytosol]

3818. TRANS-RXN0-463.cp
   Dimethylbenzimidazole [extracellular] <-> Dimethylbenzimidazole [cytosol]

3819. Trans-Rxn0-464.Cp
   4-Methyl-5--2-hydroxyethyl-thiazole [extracellular] <-> 4-Methyl-5--2-hydroxyethyl-thiazole [cytosol]

3820. 4-Methyl-5-(2-Hydroxyethyl)-Thiazole Transport (Plasma Membrane)
   4-Methyl-5--2-hydroxyethyl-thiazole [extracellular] <-> 4-Methyl-5--2-hydroxyethyl-thiazole [cytosol]

3821. 4-Methyl-5-(2-Hydroxyethyl)-Thiazole Transport (Plastidial Membrane)
   4-Methyl-5--2-hydroxyethyl-thiazole [extracellular] <-> 4-Methyl-5--2-hydroxyethyl-thiazole [cytosol]

3822. TRANS-RXN0-465.ce
   Hydracrylic acid [extracellular] <-> Hydracrylic acid [cytosol]

3823. TRANS-RXN0-466.cp
   (E)-Cinnamate [extracellular] <-> (E)-Cinnamate [cytosol]

3824. Trans-Rxnavi-26458.Ce.Brachyexp.Adenosine5Triphospho5Adenosine_Adenosine5Triphospho5Adenosine
   ApppA [extracellular] <-> ApppA [cytosol]

3825. Trans-Rxn0-470.Cp
   Phosphate [extracellular] <-> Phosphate [cytosol]

3826. acetylmaltose export
   Acetyl-maltose [extracellular] <-> Acetyl-maltose [cytosol]

3827. TRANS-RXN0-475.cp
   d-biotin d-sulfoxide [extracellular] <-> d-biotin d-sulfoxide [cytosol]

3828. TRANS-RXN0-477.cp
   H2O [extracellular] + ATP [cytosol] + Glycerol 2-phosphate [extracellular] -> ADP [cytosol] + Phosphate [cytosol] + H+ [cytosol] + Glycerol 2-phosphate [cytosol]

3829. TRANS-RXN0-478.cp
   H2O [extracellular] + ATP [cytosol] + Selenate [extracellular] <-> ADP [cytosol] + Phosphate [cytosol] + H+ [cytosol] + Selenate [cytosol]

3830. TRANS-RXN0-479.cp
   H2O [extracellular] + ATP [cytosol] + Selenite [extracellular] <-> ADP [cytosol] + Phosphate [cytosol] + H+ [cytosol] + Selenite [cytosol]

3831. Selenite transport via diffusion
   Selenite [extracellular] <-> Selenite [cytosol]

3832. Selenite Transport Via Diffusion, Cytosol
   Selenite [extracellular] <-> Selenite [cytosol]

3833. Selenite transport via diffusion
   Selenite [extracellular] <-> Selenite [cytosol]

3834. Trans-Rxn0-481.Cp
   N-Ribosylnicotinamide [extracellular] <-> N-Ribosylnicotinamide [cytosol]

3835. Trans-Rxnavi-26433.Ce.Brachyexp.Nicotinamide Ribose Nicotinamide Ribose
   N-Ribosylnicotinamide [extracellular] <-> N-Ribosylnicotinamide [cytosol]

3836. Trans-Rxnavi-27173.Ce.Brachyexp.Nicotinamide Ribose Nicotinamide Ribose
   H+ [extracellular] + N-Ribosylnicotinamide [extracellular] <-> H+ [cytosol] + N-Ribosylnicotinamide [cytosol]

3837. Transport Of Alpha-D-Galactofuranose, EC 3.6.3.17
   H2O [extracellular] + ATP [cytosol] + alpha-D-galactofuranose [extracellular] -> ADP [cytosol] + Phosphate [cytosol] + H+ [cytosol] + alpha-D-galactofuranose [cytosol]

3838. Transport Of Beta-D-Galactofuranose, EC 3.6.3.17
   H2O [extracellular] + ATP [cytosol] + beta-D-galactofuranose [extracellular] -> ADP [cytosol] + Phosphate [cytosol] + H+ [cytosol] + beta-D-galactofuranose [cytosol]

Subsystem: Transport